2702.425 (emmamglass/bacterialvaginosis_interactions): Terpenoid backbone biosynthesis
Organism: Gardnerella vaginalis
9 reactions and 6 genes.
The model file names no subsystems; reactions are grouped by the subsystem or pathway that their identifiers have in BiGG, VMH, KEGG or MetaCyc, so a group may be only a fragment of its pathway.
Gene identifiers with a prefix, such as tfr:BR63_04245, appear to be sequence matches in KEGG and can belong to other species.

reaction | equation | compartment | EC | gene rule | PMID
(E)-4-hydroxy-3-methylbut-2-en-1-yl diphosphate reductase | 1-Hydroxy-2-methyl-2-butenyl 4-diphosphate + NADH + H+ → DMAPP + H2O + NAD | cytosol | 1.17.1.2 | tfr:BR63_04245 | -
(2E,6E)-farnesyl diphosphate synthetase | Isopentenyldiphosphate + DMAPP → PPi + H+ + Geranyldiphosphate | cytosol | 2.5.1.1 | gvg:HMPREF0421_20604 | -
(2E,6E)-farnesyl diphosphate synthase | Geranyldiphosphate + Isopentenyldiphosphate → Farnesyldiphosphate + PPi + H+ | cytosol | 2.5.1.10 | gvg:HMPREF0421_20604 | -
Trans,Trans-Farnesyl-Diphosphate:Isopentenyl-Diphosphate Farnesyltranstransferase | Isopentenyldiphosphate + Farnesyldiphosphate → Geranylgeranyl diphosphate + PPi + H+ | cytosol | 2.5.1.29 | gvg:HMPREF0421_20604 | -
Isopentenylpyrophosphate Isomerase | Isopentenyldiphosphate ⇌ DMAPP | cytosol | 5.3.3.2 | gvg:HMPREF0421_21151 | -
(E)-4-hydroxy-3-methylbut-2-en-1-yl diphosphate reductase | NADPH + H+ + 1-Hydroxy-2-methyl-2-butenyl 4-diphosphate → Isopentenyldiphosphate + H2O + NADP | cytosol | 1.17.1.2 | tfr:BR63_04245 | -
Di-Trans,Poly-Cis-Decaprenyl-Diphosphate:Isopentenyl-Diphosphate | trans,trans,cis-Geranylgeranyl diphosphate + 7 Isopentenyldiphosphate → 7 PPi + 7 H+ + Bactoprenyl diphosphate | cytosol | 2.5.1.31 | gvg:HMPREF0421_20508 | -
Atp:(R)-5-Diphosphomevalonate Carboxy-Lyase (Adding Atp; Isopentenyl-Diphosphate-Forming) | 5-diphosphomevalonate + ATP → Isopentenyldiphosphate + ADP + Phosphate + CO2 | cytosol | 4.1.1.33 | gvg:HMPREF0421_21152 | -
Hydroxymethylglutaryl-Coa Reductase | Mevalonic acid + 2 NAD + CoA ⇌ 2 NADH + 2 H+ + HMG-CoA | cytosol | 1.1.1.88 | gvg:HMPREF0421_21108 | -

Genes: tfr:BR63_04245, gvg:HMPREF0421_21152, gvg:HMPREF0421_20604, gvg:HMPREF0421_21151, gvg:HMPREF0421_21108, gvg:HMPREF0421_20508